D-Amino acid metabolism - Streptomyces sp. RLB1-33
KEGG pathway strl00470
Organism: Streptomyces sp. RLB1-33 (Prokaryotes > Bacteria > Actinomycetota > Streptomyces)
Projected from a reference pathway through KEGG orthologs, so not all of it need apply to this organism.
Class: Metabolism > Metabolism of other amino acids

[Reactions]
- cis-4-Hydroxy-D-proline => 1-Pyrroline-4-hydroxy-2-carboxylate. cis-4-Hydroxy-D-proline + Acceptor <=> 1-Pyrroline-4-hydroxy-2-carboxylate + Reduced acceptor (R11428, EC 1.5.99.-). Catalysed by D-hydroxyproline dehydrogenase subunit beta: HEP84_43105; D-hydroxyproline dehydrogenase subunit alpha: HEP84_43115.
- 1-Pyrroline-4-hydroxy-2-carboxylate => 2,5-Dioxopentanoate. 1-Pyrroline-4-hydroxy-2-carboxylate + H2O <=> 2,5-Dioxopentanoate + Ammonia (R02280, EC 3.5.4.22). Catalysed by 1-pyrroline-4-hydroxy-2-carboxylate deaminase: HEP84_43120.
- cis-4-Hydroxy-D-proline => 1-Pyrroline-4-hydroxy-2-carboxylate. cis-4-Hydroxy-D-proline + Oxygen <=> 1-Pyrroline-4-hydroxy-2-carboxylate + Hydrogen peroxide (R04221, EC 1.4.3.3). Catalysed by D-amino-acid oxidase: HEP84_43595.
- D-Arginine => D-Ornithine. D-Arginine + H2O <=> D-Ornithine + Urea (R02458, EC 3.5.3.10). Catalysed by guanidinobutyrase / D-arginase: speB (HEP84_20510).
- D-Ornithine => 5-Amino-2-oxopentanoic acid. D-Ornithine + H2O + Oxygen <=> 5-Amino-2-oxopentanoic acid + Ammonia + Hydrogen peroxide (R02457, EC 1.4.3.3). Catalysed by D-amino-acid oxidase: HEP84_43595.
- D-Arginine => 5-Guanidino-2-oxopentanoate. D-Arginine + H2O + Oxygen <=> 5-Guanidino-2-oxopentanoate + Ammonia + Hydrogen peroxide (R02923, EC 1.4.3.3). Catalysed by D-amino-acid oxidase: HEP84_43595.
- L-Alanine <=> D-Alanine (R00401, EC 5.1.1.1). Catalysed by alanine racemase: alr (HEP84_30785).
- D-Alanine => D-Alanyl-D-alanine. ATP + 2 D-Alanine <=> ADP + Orthophosphate + D-Alanyl-D-alanine (R01150, EC 6.3.2.4). Catalysed by D-alanine-D-alanine ligase: HEP84_35455.
- D-Glutamine => D-Glutamate. D-Glutamine + H2O <=> D-Glutamate + Ammonia (R01579, EC 3.5.1.2). Catalysed by glutaminase: HEP84_08870; phosphoribosylformylglycinamidine synthase subunit PurQ / glutaminase: purQ (HEP84_25315).
- D-Glutamate => UDP-N-acetylmuramoyl-L-alanyl-D-glutamate. ATP + UDP-N-acetylmuramoyl-L-alanine + D-Glutamate <=> ADP + Orthophosphate + UDP-N-acetylmuramoyl-L-alanyl-D-glutamate (R02783, EC 6.3.2.9). Catalysed by UDP-N-acetylmuramoylalanine--D-glutamate ligase: murD (HEP84_16390).
- L-Glutamate <=> D-Glutamate (R00260, EC 5.1.1.3). Catalysed by glutamate racemase: HEP84_44395.
- D-Phenylalanine => Phenylpyruvate. D-Phenylalanine + H2O + Quinone <=> Phenylpyruvate + Ammonia + Hydroquinone (R01374, EC 1.4.5.1). Catalysed by D-amino-acid dehydrogenase: HEP84_19965.
- L-Proline <=> D-Proline (R01255, EC 5.1.1.4). Catalysed by proline racemase: HEP84_43125.
- D-Proline => 1-Pyrroline-2-carboxylate. D-Proline + Oxygen <=> 1-Pyrroline-2-carboxylate + Hydrogen peroxide (R02894, EC 1.4.3.3). Catalysed by D-amino-acid oxidase: HEP84_43595.
- LL-2,6-Diaminoheptanedioate <=> meso-2,6-Diaminoheptanedioate (R02735, EC 5.1.1.7). Catalysed by diaminopimelate epimerase: dapF (HEP84_37025).
- meso-2,6-Diaminoheptanedioate => L-Lysine. meso-2,6-Diaminoheptanedioate <=> L-Lysine + CO2 (R00451, EC 4.1.1.20). Catalysed by diaminopimelate decarboxylase: lysA (HEP84_34200), HEP84_44155.
